Carbohydrates and related molecules in Peptostreptococcus russellii Calf135
Subsystem of EMBL GEMs Peptostreptococcus russellii Calf135, a genome-scale metabolic model of Peptostreptococcus russellii Calf135. It holds 5 reactions and 2 genes.
The model file names no subsystems; reactions are grouped by the subsystem or pathway that their identifiers have in BiGG, VMH, KEGG or MetaCyc, so a group may be only a fragment of its pathway.

reaction | equation | compartment | EC | gene rule | PMID
BG_CELLB: Beta glucosidase  cellobiose | H2O + Cellobiose => 2 D-Glucose | extracellular space | 3.2.1.21, 3.2.1.74 | WP_091975195.1 | -
BG_MADG: Beta glucosidase  methyl alpha D glucoside | H2O + Alpha Methyl D glucoside => D-Glucose + Methanol | extracellular space | 3.2.1.21 | WP_091975195.1 | -
BG_MBDG: Beta glucosidase | H2O + Beta Methylglucoside => D-Glucose + Methanol | extracellular space | 3.2.1.21 | WP_091975195.1 | -
GLXCBL: Glyoxalate carboligase | 2 Glyoxylate + H+ => CO2 + 2 Hydroxy 3 oxopropanoate | cytosol | 4.1.1.47 | - | -
HOXPRx: 2 hydroxy 3 oxopropionate reductase  NAD | (R)-Glycerate + NAD+ <=> H+ + NADH + 2 Hydroxy 3 oxopropanoate | cytosol | 1.1.1, 1.1.1.60 | WP_091975631.1 | -